Exchange and demand reactions in an organism or community that the file does not name
Subsystem of GCF_003149285.1 (pascalaldo/bigg_models_data), a genome-scale metabolic model of an organism or community that the file does not name. It holds 4 reactions.

Boundary reactions, extracellular space, both ways: 5-Dehydro-D-gluconate; Acetoacetate; Propanoyl phosphate.
Boundary reactions, cytosol, leaves the system: Siroheme.